E. coli iJR904 (bioasp/meneco): Unassigned
Organism: Escherichia coli str. K-12 substr. MG1655
9 reactions and 11 genes.

reaction | equation | compartment | EC | gene rule | PMID
Selenophosphate synthase | ATP + H2O + Selenide → AMP + Phosphate + Selenophosphate | cytosol | 2.7.9.3 | selD | -
HCO3 equilibration reaction | CO2 + H2O ⇌ H+ + Bicarbonate | cytosol | 4.2.1.1 | (cynT) or (can) | -
ATP maintenance requirement | ATP + H2O → ADP + H+ + Phosphate | cytosol | 3.6.1.15, 3.6.1.3, 3.6.1.5 | - | -
betaine-aldehyde dehydrogenase | Betaine aldehyde + H2O + NADP+ → Glycine betaine + 2 H+ + NADPH | cytosol | 1.2.1.8 | betB | -
Cyanide sulfurtransferase | Hydrogen cyanide + Thiosulfate → H+ + Sulfite + Thiocyanate | cytosol | 2.8.1.1 | glpE | -
superoxide dismutase | 2 H+ + 2 Superoxide anion → Hydrogen peroxide + O2 | cytosol | 1.15.1.1 | (sodA) or (sodC) or (sodB) | -
Trans-aconitate methyltransferase | trans-Aconitate + S-Adenosyl-L-methionine → E-3-carboxy-2-pentenedioate 6-methyl ester + S-Adenosyl-L-homocysteine | cytosol | 2.1.1.144 | tam | -
betaine-aldehyde dehydrogenase | Betaine aldehyde + H2O + NAD+ → Glycine betaine + 2 H+ + NADH | cytosol | 1.2.1.8 | betB | -
catalase | 2 Hydrogen peroxide → 2 H2O + O2 | cytosol | 1.11.1.6 | (katE) or (katG) | -